SRR9205555.asm1 (Gibbons-Lab/2021_microbiome_course_data): Histidine metabolism
Organism: an organism or community that the file does not name
18 reactions and 18 genes.
The model file names no subsystems; reactions are grouped by the subsystem or pathway that their identifiers have in BiGG, VMH, KEGG or MetaCyc, so a group may be only a fragment of its pathway.

1. N Formyl L glutamate amidohydrolase
   N-Formyl-L-glutamate + H2O -> Formate + L-Glutamate + H+  (cytosol)

2. Histidinol-phosphate transaminase, EC 2.6.1.9
   L-Glutamate + 3-(Imidazol-4-yl)-2-oxopropyl phosphate -> 2-Oxoglutarate + L-Histidinol phosphate  (cytosol)
   Genes: k141_136_30 or k141_317_23 or k141_413_24 or (k141_284_121 and k141_288_25) or (k141_288_25 and k141_413_24)

3. Histidinol-phosphatase, EC 3.1.3.15
   H2O + L-Histidinol phosphate -> L-Histidinol + Phosphate  (cytosol)
   Genes: k141_136_31 or k141_480_83

4. Histidinol dehydrogenase, cytosol, EC 1.1.1.23
   H2O + L-Histidinol + 2 NAD+ -> 3 H+ + L-Histidine + 2 NADH  (cytosol)
   Genes: k141_136_29

5. Histidase r, EC 4.3.1.3
   L-Histidine -> Ammonium + Urocanate  (cytosol)
   Genes: k141_68_70

6. Urocanase, EC 4.2.1.49
   H2O + Urocanate -> 4-Imidazolone-5-propanoate  (cytosol)
   Genes: k141_68_66

7. Imidazolonepropionase, EC 3.5.2.7
   4-Imidazolone-5-propanoate + H2O -> N-Formimidoyl-L-glutamate  (cytosol)
   Genes: k141_68_68

8. Formimidoyltransferase cyclodeaminase, EC 2.1.2.5, 4.3.1.4
   N-Formimidoyl-L-glutamate + 5,6,7,8-Tetrahydrofolate -> 5-Formiminotetrahydrofolate + L-Glutamate  (cytosol)
   Genes: k141_68_67

9. Histidinol dehydrogenase, EC 1.1.1.23
   H2O + L-Histidinol + 2 NAD+ -> 3 H+ + L-Histidine + 2 NADH  (cytosol)
   Genes: k141_136_29

10. Histidinol dehydrogenase step (Histidinal forming)
   L-Histidinol + NAD+ <-> H+ + L-histidinal + NADH  (cytosol)
   Genes: k141_136_29

11. Histidinol dehydrogenase (histidine forming)
   H2O + L-histidinal + NAD+ -> 2 H+ + L-Histidine + NADH  (cytosol)
   Genes: k141_136_29

12. Phosphoribosylpyrophosphate synthetase, EC 2.7.6.1
   ATP + Alpha-D-Ribose 5-phosphate <-> AMP + H+ + 5-Phospho-alpha-D-ribose 1-diphosphate  (cytosol)
   Genes: k141_536_238

13. ATP phosphoribosyltransferase, EC 2.4.2.17
   ATP + 5-Phospho-alpha-D-ribose 1-diphosphate -> Diphosphate + 1-(5-Phosphoribosyl)-ATP  (cytosol)
   Genes: k141_136_28

14. Phosphoribosyl-ATP pyrophosphatase, EC 3.6.1.31
   H2O + 1-(5-Phosphoribosyl)-ATP -> H+ + Diphosphate + 1-(5-Phosphoribosyl)-AMP  (cytosol)
   Genes: k141_136_29 or k141_150_38 or k141_288_22

15. Phosphoribosyl-AMP cyclohydrolase, EC 3.5.4.19
   H2O + 1-(5-Phosphoribosyl)-AMP -> 1-(5-Phosphoribosyl)-5-[(5-phosphoribosylamino)methylideneamino]imidazole-4-carboxamide  (cytosol)
   Genes: k141_136_29 or k141_288_22

16. 1-(5-phosphoribosyl)-5-[(5-phosphoribosylamino)methylideneamino)imidazole-4-carboxamide isomerase, EC 5.3.1.16
   1-(5-Phosphoribosyl)-5-[(5-phosphoribosylamino)methylideneamino]imidazole-4-carboxamide <-> 5-[(5-phospho-1-deoxyribulos-1-ylamino)methylideneamino]-1-(5-phosphoribosyl)imidazole-4-carboxamide  (cytosol)
   Genes: k141_288_24

17. Imidazole-glycerol-3-phosphate synthase, EC 2.4.2.-, 4.1.3.-
   L-Glutamine + 5-[(5-phospho-1-deoxyribulos-1-ylamino)methylideneamino]-1-(5-phosphoribosyl)imidazole-4-carboxamide -> 5-Amino-1-(5-Phospho-D-ribosyl)imidazole-4-carboxamide + D-erythro-1-(Imidazol-4-yl)glycerol 3-phosphate + L-Glutamate + H+  (cytosol)
   Genes: k141_288_23 or k141_288_25 or (k141_288_23 and k141_288_25)

18. Imidazoleglycerol-phosphate dehydratase, EC 4.2.1.19
   D-erythro-1-(Imidazol-4-yl)glycerol 3-phosphate -> H2O + 3-(Imidazol-4-yl)-2-oxopropyl phosphate  (cytosol)
   Genes: k141_136_31